Terpenoid backbone biosynthesis in Candidatus Hoaglandella endobia
Subsystem of 1778263.0 (lanl/friendlyNets), a genome-scale metabolic model of Candidatus Hoaglandella endobia. It holds 9 reactions.
The model file names no subsystems; reactions are grouped by the subsystem or pathway that their identifiers have in BiGG, VMH, KEGG or MetaCyc, so a group may be only a fragment of its pathway.

1. (R)-Mevalonate:NADP+ oxidoreductase (CoA acylating) (rxn01501_c0), EC 1.1.1.34
   2 NADPH + 2 H+ + HMG-CoA → Mevalonic acid + 2 NADP + CoA  (cytosol)

2. isopentenyl phosphate kinase (rxn20839_c0), EC 2.7.4.-, 2.7.4.26
   ATP + H+ + Isopentenyl phosphate → ADP + Isopentenyldiphosphate  (cytosol)

3. Isopentenyl-diphosphate delta3-delta2-isomerase (rxn00830_c0), EC 5.3.3.2
   Isopentenyldiphosphate → DMAPP  (cytosol)

4. Dimethylallyl-diphosphate:isopentenyl-diphosphate (rxn01213_c0), EC 2.5.1.1
   Isopentenyldiphosphate + DMAPP → Geranyldiphosphate + PPi + H+  (cytosol)

5. Geranyl-diphosphate:isopentenyl-diphosphate geranyltrans-transferase (rxn01466_c0), EC 2.5.1.10
   Isopentenyldiphosphate + Geranyldiphosphate → PPi + H+ + Farnesyldiphosphate  (cytosol)

6. (2E,6E)-farnesyl-diphosphate:isopentenyl-diphosphate farnesyltranstransferase (adding 4 isopentenyl units) (rxn16108_c0), EC 2.5.1.30
   4 Isopentenyldiphosphate + Farnesyldiphosphate → 4 PPi + 4 H+ + all-trans-Heptaprenyl diphosphate  (cytosol)

7. (2E,6E)-farnesyl-diphosphate:isopentenyl-diphosphate cistransferase (adding 8 isopentenyl units) (rxn04308_c0), EC 2.5.1.31
   7 Isopentenyldiphosphate + trans,trans,cis-Geranylgeranyl diphosphate → 7 PPi + 7 H+ + Bactoprenyl diphosphate  (cytosol)

8. S-Adenosyl-L-methionine:protein-C-terminal-S-farnesyl-L-cysteine O-methyltransferase (rxn06710_c0), EC 2.1.1.100
   Protein C-terminal S-farnesyl-L-cysteine methyl ester + S-Adenosyl-homocysteine → Protein C-terminal S-farnesyl-L-cysteine + S-Adenosyl-L-methionine  (cytosol)

9. prenylcycteine methylesterase (rxn16687_c0), EC 3.1.1.-
   H+ + Methanol + Protein C-terminal S-farnesyl-L-cysteine → H2O + Protein C-terminal S-farnesyl-L-cysteine methyl ester  (cytosol)